Aminoacyl-tRNA biosynthesis in halophilic archaeon DL31
Subsystem of Path2Models BMID000000141091, a genome-scale metabolic model of halophilic archaeon DL31. It holds 25 reactions and 47 genes.
The model assigns no subsystems; reactions are grouped by the KEGG pathway of their KEGG reaction, so a group may be only a fragment of its pathway. Arrows are two-way because the pipeline did not curate directions.

1. L-Cysteine:tRNA(Cys) ligase (AMP-forming), EC 6.1.1.16
   H(+) + ATP + L-cysteine zwitterion + tRNA(Cys) <-> diphosphate(3-) + AMP + L-cysteinyl-tRNA(Cys)  (intracellular)
   Genes: Halar_0769 or MetaCyc_GJDQ_52_MONOMER

2. L-glutamate:tRNA(Glu) ligase (AMP-forming), EC 6.1.1.17, 6.1.1.24
   ATP + L-glutamate + tRNA(Glu) <-> diphosphate(3-) + AMP + L-glutamyl-tRNA(Glu)  (intracellular)
   Genes: Halar_2103 or MetaCyc_GJDQ_1409_MONOMER

3. Glu-tRNA(Gln):L-glutamine amido-ligase(ADP-forming), EC 6.3.5.7
   H2O + ATP + L-glutamine zwitterion + L-glutamyl-tRNA(Glu) <-> 2 H(+) + ADP + L-glutamate + Gln-tRNA(Gln) + phosphate  (intracellular)
   Genes: Halar_1265 or Halar_1266 or Halar_2610 or Halar_3213 or Halar_3662 or MetaCyc_GJDQ_553_MONOMER or MetaCyc_GJDQ_554_MONOMER or MetaCyc_GJDQ_1921_MONOMER

4. L-Glutamine:tRNA(Gln) ligase (AMP-forming), EC 6.1.1.18
   H(+) + diphosphate(3-) + AMP + Gln-tRNA(Gln) <-> ATP + L-glutamine zwitterion + tRNA(Gln)  (intracellular)

5. Asp-tRNA(Asn):L-glutamine amido-ligase (ADP-forming), EC 6.3.5.6
   H2O + ATP + L-glutamine zwitterion + L-aspartyl-tRNA(Asn) <-> 2 H(+) + ADP + L-glutamate + Asn-tRNA(Asn) + phosphate  (intracellular)
   Genes: Halar_1265 or Halar_1266 or Halar_3213 or MetaCyc_GJDQ_553_MONOMER or MetaCyc_GJDQ_554_MONOMER or MetaCyc_GJDQ_1921_MONOMER

6. L-Asparagine:tRNA(Asn) ligase (AMP-forming), EC 6.1.1.22
   H(+) + diphosphate(3-) + AMP + Asn-tRNA(Asn) <-> L-asparagine zwitterion + ATP + tRNA(Asn)  (intracellular)

7. L-Aspartate:tRNAAsp ligase (AMP-forming), EC 6.1.1.-, 6.1.1.23
   ATP + L-aspartate(1-) + tRNA(Asn) <-> diphosphate(3-) + AMP + L-aspartyl-tRNA(Asn)  (intracellular)
   Genes: MetaCyc_GJDQ_2552_MONOMER

8. L-Aspartate:tRNA(Asp) ligase (AMP-forming), EC 6.1.1.12, 6.1.1.23
   ATP + L-aspartate(1-) + tRNA(Asp) <-> diphosphate(3-) + AMP + L-aspartyl-tRNA(Asn)  (intracellular)
   Genes: Halar_3227 or MetaCyc_GJDQ_2552_MONOMER

9. L-Isoleucine:tRNA(Ile) ligase (AMP-forming), EC 6.1.1.5
   H(+) + diphosphate(3-) + AMP + L-isoleucyl-tRNA(Ile) <-> L-isoleucine zwitterion + ATP + tRNA(Ile)  (intracellular)
   Genes: Halar_1449 or MetaCyc_GJDQ_738_MONOMER

10. L-Histidine:tRNA(His) ligase (AMP-forming), EC 6.1.1.21
   H(+) + diphosphate(3-) + AMP + L-histidyl-tRNA(His) <-> L-histidine zwitterion + ATP + tRNA(His)  (intracellular)
   Genes: Halar_2689 or MetaCyc_GJDQ_2001_MONOMER

11. L-Phenylalanine:tRNA(Ala) ligase (AMP-forming), EC 6.1.1.20
   H(+) + diphosphate(3-) + AMP + L-phenylalanyl-tRNA(Phe) <-> ATP + tRNA(Phe) + L-phenylalanine  (intracellular)
   Genes: Halar_2839 or Halar_2840 or MetaCyc_GJDQ_2156_MONOMER or MetaCyc_GJDQ_2157_MONOMER

12. L-Arginine:tRNA(Arg) ligase (AMP-forming), EC 6.1.1.19
   2 H(+) + diphosphate(3-) + AMP + Arg-tRNA(Arg) <-> ATP + L-argininium(1+) + tRNA(Arg)  (intracellular)
   Genes: Halar_2886 or MetaCyc_GJDQ_2203_MONOMER

13. glycine:tRNA(Gly) ligase (AMP-forming), EC 6.1.1.14
   H(+) + diphosphate(3-) + AMP + glycyl-tRNA(Gly) <-> glycine + ATP + tRNA(Gly)  (intracellular)
   Genes: Halar_2981 or MetaCyc_GJDQ_2303_MONOMER

14. L-Serine:tRNA(Ser) ligase (AMP-forming), EC 6.1.1.11
   H(+) + diphosphate(3-) + AMP + L-seryl-tRNA(Ser) <-> ATP + L-serine + tRNA(Ser)  (intracellular)
   Genes: Halar_2744 or MetaCyc_GJDQ_2058_MONOMER

15. L-serine:tRNASec ligase (AMP-forming), EC 6.1.1.11
   H(+) + ATP + L-serine + tRNA(Sec) <-> diphosphate(3-) + AMP + L-seryl-tRNA(Sec)  (intracellular)
   Genes: Halar_2744 or MetaCyc_GJDQ_2058_MONOMER

16. L-Methionine:tRNAMet ligase (AMP-forming), EC 6.1.1.10
   H(+) + diphosphate(3-) + AMP + Met-tRNA(Met) <-> ATP + L-methionine zwitterion + tRNA(Met)  (intracellular)
   Genes: Halar_1001 or MetaCyc_GJDQ_288_MONOMER

17. L-Valine:tRNAVal ligase (AMP-forming), EC 6.1.1.9
   H(+) + diphosphate(3-) + AMP + L-valyl-tRNA(Val) <-> L-valine zwitterion + ATP + tRNA(Val)  (intracellular)
   Genes: Halar_2959 or MetaCyc_GJDQ_2281_MONOMER or MetaCyc_GJDQ_2489_MONOMER

18. L-Alanine:tRNA(Ala) ligase (AMP-forming), EC 6.1.1.7
   H(+) + diphosphate(3-) + AMP + Ala-tRNA(Ala) <-> ATP + L-alanine zwitterion + tRNA(Ala)  (intracellular)
   Genes: Halar_2091 or Halar_3394 or MetaCyc_GJDQ_2723_MONOMER

19. L-Lysine:tRNALys ligase (AMP-forming), EC 6.1.1.6
   H(+) + ATP + L-lysinium(1+) + MNXM95609 <-> diphosphate(3-) + AMP + L-lysyl-tRNA(Lys)  (intracellular)
   Genes: Halar_2699 or MetaCyc_GJDQ_2011_MONOMER

20. L-Leucine:tRNA(Leu) ligase (AMP-forming), EC 6.1.1.4
   H(+) + diphosphate(3-) + AMP + Leu-tRNA(Leu) <-> L-leucine zwitterion + ATP + tRNA(Leu)  (intracellular)
   Genes: Halar_3165

21. L-Threonine:tRNA(Thr) ligase (AMP-forming), EC 6.1.1.3
   H(+) + diphosphate(3-) + AMP + L-threonyl-tRNA(Thr) <-> L-threonine zwitterion + ATP + tRNA(Thr)  (intracellular)
   Genes: Halar_1622 or MetaCyc_GJDQ_915_MONOMER

22. L-Tryptophan -tRNA(Trp) ligase (AMP-forming), EC 6.1.1.2
   H(+) + diphosphate(3-) + AMP + L-tryptophyl-tRNA(Trp) <-> ATP + tRNA(Trp) + L-tryptophan zwitterion  (intracellular)
   Genes: Halar_2842 or MetaCyc_GJDQ_2159_MONOMER

23. L-Tyrosine:tRNA(Tyr) ligase (AMP-forming), EC 6.1.1.1
   H(+) + diphosphate(3-) + AMP + L-tyrosyl-tRNA(Tyr) <-> ATP + L-tyrosine zwitterion + tRNA(Tyr)  (intracellular)
   Genes: Halar_2877 or MetaCyc_GJDQ_2194_MONOMER

24. L-proline:tRNA(Pro) ligase (AMP-forming), EC 6.1.1.15
   H(+) + diphosphate(3-) + AMP + L-prolyl-tRNA(Pro) <-> L-proline + ATP + tRNA(Pro)  (intracellular)
   Genes: Halar_0871 or MetaCyc_GJDQ_156_MONOMER

25. L-Glutamate:tRNA(Gln) ligase (AMP-forming), EC 6.1.1.24
   H(+) + ATP + tRNA(Gln) + L-glutamate <-> diphosphate(3-) + AMP + L-glutamyl-tRNA(Glu)  (intracellular)